Glutathione metabolism in Parabacteroides sp. CAG:409 (metagenomic species pangenome msp_0143)
Subsystem of Gut microbiome atlas model msp_0143, a genome-scale metabolic model of Parabacteroides sp. CAG:409 (metagenomic species pangenome msp_0143). It holds 6 reactions.
The model file names no subsystems; reactions are grouped by the subsystem or pathway that their identifiers have in BiGG, VMH, KEGG or MetaCyc, so a group may be only a fragment of its pathway.

reaction | equation | compartment | EC | gene rule | PMID
Glutathione:hydrogen-peroxide oxidoreductase | H2O2 + 2 GSH -> 2 H2O + Oxidized glutathione | cytosol | 1.11.1.9 | - | -
glutathione hydralase (periplasmic) | H2O + GSH <-> L-Glutamate + Cys-Gly | cytosol | 2.3.2.2, 3.4.11.4 | - | -
membrane alanyl aminopeptidase | H2O + Cys-Gly <-> Glycine + L-Cysteine | cytosol | 3.4.11.2, 3.4.11.1, 3.4.11.23, 3.4.13.3 | - | -
S-adenosylmethioninamine:cadaverine 3-aminopropyltransferase | S-Adenosylmethioninamine + Cadaverine -> H+ + 5-Methylthioadenosine + Aminopropylcadaverine | cytosol | 2.5.1.16 | - | -
2'-deoxyribonucleoside-diphosphate:tryparedoxin-disulfide | H2O + 2'-Deoxyribonucleoside diphosphate + Tryparedoxin disulfide -> 2 H+ + Ribonucleoside diphosphate + Tryparedoxin | cytosol | 1.17.4.1 | - | -
2'-deoxyribonucleoside-diphosphate:trypanothione-disulfide | TSH + Ribonucleoside diphosphate -> H2O + TSST + 2'-Deoxyribonucleoside diphosphate | cytosol | 1.17.4.1 | - | -